One subsystem of OGlycModel (HelgeMonsson/MasterThesis), a genome-scale metabolic model of Escherichia coli str. K-12 substr. MG1655: 9 reactions and 13 genes.
The model file names no subsystems; reactions are grouped by the subsystem or pathway that their identifiers have in BiGG, VMH, KEGG or MetaCyc, so a group may be only a fragment of its pathway.

1. Alanine racemase, EC 5.1.1.1
   L-Alanine <=> D-Alanine  (cytosol)
   Genes: dadX or alr

2. D-Amino acid dehydrogenase, EC 1.4.99.1
   D-Alanine + FAD + H2O => FADH2 + Ammonium + Pyruvate  (cytosol)
   Genes: dadA

3. L-alanine transaminase, EC 2.6.1.2
   2-Oxoglutarate + L-Alanine <=> L-Glutamate + Pyruvate  (cytosol)
   Genes: alaA or alaC

4. Aspartate transaminase, EC 2.6.1.1
   2-Oxoglutarate + L-Aspartate <=> L-Glutamate + Oxaloacetate  (cytosol)
   Genes: aspC or tyrB

5. L-asparaginase, EC 3.5.1.1, 3.5.1.38, 3.5.5.4
   L-Asparagine + H2O => L-Aspartate + Ammonium  (periplasm)
   Genes: ansB

6. L-asparaginase, EC 3.5.1.1, 3.5.1.38, 3.5.5.4
   L-Asparagine + H2O => L-Aspartate + Ammonium  (cytosol)
   Genes: ansA or iaaA

7. Asparagine synthase (glutamine-hydrolysing), EC 6.3.5.4
   L-Aspartate + ATP + L-Glutamine + H2O => AMP + L-Asparagine + L-Glutamate + H+ + Diphosphate  (cytosol)
   Genes: asnB

8. Asparagine synthetase, EC 6.3.1.1, 6.3.5.4
   L-Aspartate + ATP + Ammonium => AMP + L-Asparagine + H+ + Diphosphate  (cytosol)
   Genes: asnA or asnB

9. L-aspartase, EC 4.3.1.1
   L-Aspartate => Fumarate + Ammonium  (cytosol)
   Genes: aspA

Subsystem: Alanine and Aspartate Metabolism